SRR9206106.asm1 (Gibbons-Lab/2021_microbiome_course_data): Glycine and Serine Metabolism
Organism: an organism or community that the file does not name
13 reactions and 17 genes.
The model file names no subsystems; reactions are grouped by the subsystem or pathway that their identifiers have in BiGG, VMH, KEGG or MetaCyc, so a group may be only a fragment of its pathway.

1. 4-hydroxy-L-threonine aldolase
   4-Hydroxy-L-threonine <-> Glycolaldehyde + Glycine  (cytosol)

2. Glycine hydroxymethyltransferase, reversible, EC 2.1.2.1
   L-Serine + 5,6,7,8-Tetrahydrofolate <-> Glycine + H2O + 5,10-Methylenetetrahydrofolate  (cytosol)
   Genes: k141_79_50 or k141_97_264

3. Glycine C-acetyltransferase, EC 2.3.1.29, 2.3.1.37
   Acetyl-CoA + Glycine <-> L-2-Amino-3-oxobutanoate + CoA  (cytosol)
   Genes: k141_102_23 or k141_97_136

4. (S)-alpha-hydroxyglutarate dehydrogenase, EC 1.1.1.272, 1.1.1.399
   (S)-2-Hydroxyglutarate + NAD+ <-> 2-Oxoglutarate + H+ + NADH  (cytosol)
   Genes: k141_57_20

5. D-serine dehydrogenase
   NADP+ + D-Serine <-> 2-Aminomalonate semialdehyde + H+ + NADPH  (cytosol)
   Genes: k141_106_120

6. L-serine dehydrogenase, EC 1.1.1.276
   NADP+ + L-Serine <-> 2-Aminomalonate semialdehyde + H+ + NADPH  (cytosol)
   Genes: k141_106_120

7. Homoserine dehydrogenase  NADH   irreversible, EC 1.1.1.3
   L-Aspartate 4-semialdehyde + H+ + NADH -> L-Homoserine + NAD+  (cytosol)
   Genes: k141_27_31

8. Phosphoglycerate dehydrogenase, EC 1.1.1.95
   3-Phospho-D-glycerate + NAD+ -> 3-Phosphohydroxypyruvate + H+ + NADH  (cytosol)
   Genes: k141_103_59 or k141_19_33 or k141_57_20 or k141_92_178

9. Phosphoserine transaminase, EC 2.6.1.52
   3-Phosphohydroxypyruvate + L-Glutamate -> 2-Oxoglutarate + O-Phospho-L-serine  (cytosol)
   Genes: k141_19_32 or k141_85_162

10. Phosphoserine phosphatase (L-serine), EC 3.1.3.3
   H2O + O-Phospho-L-serine -> Phosphate + L-Serine  (cytosol)
   Genes: k141_97_172

11. L-serine deaminase, EC 4.3.1.15, 4.3.1.17, 4.3.1.19
   L-Serine -> Ammonium + Pyruvate  (cytosol)
   Genes: k141_92_54

12. D-serine deaminase, EC 4.3.1.18
   D-Serine -> Ammonium + Pyruvate  (cytosol)
   Genes: k141_92_54

13. L-threonine dehydrogenase, EC 1.1.1.103
   NAD+ + L-Threonine -> L-2-Amino-3-oxobutanoate + H+ + NADH  (cytosol)
   Genes: k141_102_24 or k141_28_16 or k141_92_61